A KEGG organism pathway
Organism: Wolbachia endosymbiont of Drosophila pseudotakahashii (Prokaryotes > Bacteria > Alphaproteobacteria > Wolbachia)
Projected from a reference pathway through KEGG orthologs, so not all of it need apply to this organism.

## Reaction sequence 1 (genes listed for only part of it)
1. Tetrahydrofolate <=> 5,10-Methylenetetrahydrofolate. 5,10-Methylenetetrahydrofolate + Glycine + H2O <=> Tetrahydrofolate + L-Serine (R00945, EC 2.1.2.1). Catalysed by glycine hydroxymethyltransferase: ONI09_01165.
2. 5,10-Methylenetetrahydrofolate <=> 5,10-Methenyltetrahydrofolate. 5,10-Methylenetetrahydrofolate + NADP+ <=> 5,10-Methenyltetrahydrofolate + NADPH (R01220, EC 1.5.1.5). Catalysed by methylenetetrahydrofolate dehydrogenase (NADP+) / methenyltetrahydrofolate cyclohydrolase: folD (ONI09_05195).
3. 5,10-Methenyltetrahydrofolate <=> 10-Formyltetrahydrofolate. 5,10-Methenyltetrahydrofolate + H2O <=> 10-Formyltetrahydrofolate + H+ (R01655, EC 3.5.4.9). Catalysed by methylenetetrahydrofolate dehydrogenase (NADP+) / methenyltetrahydrofolate cyclohydrolase: folD.
4. 10-Formyltetrahydrofolate <=> Tetrahydrofolate. Reaction R00943. No gene is listed for this step.

## Further reactions
* Dihydrofolate <=> Tetrahydrofolate. Tetrahydrofolate + NAD+ <=> Dihydrofolate + NADH + H+ (R00936, EC 1.5.1.3). Catalysed by dihydrofolate reductase: ONI09_01775.
* Dihydrofolate <=> Tetrahydrofolate. Tetrahydrofolate + NADP+ <=> Dihydrofolate + NADPH + H+ (R00939, EC 1.5.1.3). Catalysed by dihydrofolate reductase: ONI09_01775.
* 5,10-Methylenetetrahydrofolate <=> Tetrahydrofolate. 5,10-Methylenetetrahydrofolate + dUMP + NADPH + H+ <=> Tetrahydrofolate + dTMP + NADP+ (R06613, EC 2.1.1.148). Catalysed by thymidylate synthase (FAD): thyX (ONI09_00715).
* 5,10-Methenyltetrahydrofolate => Tetrahydrofolate. 5'-Phosphoribosylglycinamide + 5,10-Methenyltetrahydrofolate + H2O <=> 5'-Phosphoribosyl-N-formylglycinamide + Tetrahydrofolate (R04326, EC 2.1.2.2). Catalysed by phosphoribosylglycinamide formyltransferase 1: purN (ONI09_02415).
* 10-Formyltetrahydrofolate => Tetrahydrofolate. L-Methionyl-tRNA + 10-Formyltetrahydrofolate <=> Tetrahydrofolate + N-Formylmethionyl-tRNA (R03940, EC 2.1.2.9). Catalysed by methionyl-tRNA formyltransferase: fmt (ONI09_01640).
* 10-Formyltetrahydrofolate <=> Tetrahydrofolate. 10-Formyltetrahydrofolate + 5'-Phosphoribosylglycinamide <=> Tetrahydrofolate + 5'-Phosphoribosyl-N-formylglycinamide (R04325, EC 2.1.2.2). Catalysed by phosphoribosylglycinamide formyltransferase 1: purN.
* 10-Formyltetrahydrofolate <=> Tetrahydrofolate. 10-Formyltetrahydrofolate + 1-(5'-Phosphoribosyl)-5-amino-4-imidazolecarboxamide <=> Tetrahydrofolate + 1-(5'-Phosphoribosyl)-5-formamido-4-imidazolecarboxamide (R04560, EC 2.1.2.3). Catalysed by phosphoribosylaminoimidazolecarboxamide formyltransferase / IMP cyclohydrolase: purH (ONI09_01650).
* Folate => Tetrahydrofolate. Tetrahydrofolate + 2 NAD+ <=> Folate + 2 NADH + 2 H+ (R00937, EC 1.5.1.3). Catalysed by dihydrofolate reductase: ONI09_01775.
* Folate => Tetrahydrofolate. Tetrahydrofolate + 2 NADP+ <=> Folate + 2 NADPH + 2 H+ (R00940, EC 1.5.1.3). Catalysed by dihydrofolate reductase: ONI09_01775.
* Folate <=> Dihydrofolate. Dihydrofolate + NAD+ <=> Folate + NADH + H+ (R02235, EC 1.5.1.3). Catalysed by dihydrofolate reductase: ONI09_01775.
* Folate <=> Dihydrofolate. Dihydrofolate + NADP+ <=> Folate + NADPH + H+ (R02236, EC 1.5.1.3). Catalysed by dihydrofolate reductase: ONI09_01775.

This pathway is One carbon pool by folate - Wolbachia endosymbiont of Drosophila pseudotakahashii.
KEGG pathway wev00670
Class: Metabolism > Metabolism of cofactors and vitamins
